1284663.3 (emmamglass/Bacterial_Pathogens_GENRE_Database): beta-Alanine metabolism
Organism: Lactiplantibacillus plantarum ZJ316
4 reactions and 4 genes.
The model file names no subsystems; reactions are grouped by the subsystem or pathway that their identifiers have in BiGG, VMH, KEGG or MetaCyc, so a group may be only a fragment of its pathway.
The model names genes by KEGG entries, such as bxe:Bxe_A0172. These are probably homologs, not this organism's own genes.

1. 3-aminopropanal:NAD+ oxidoreductase, EC 1.2.1.-, 1.2.1.19, 1.2.1.3
   3-Aminopropanal + H2O + NAD ⇌ NADH + 2 H+ + beta-Alanine  (cytosol)
   Genes: bxe:Bxe_A0172

2. 3-Aminopropanoate:2-oxoglutarate aminotransferase, EC 2.6.1.19, 2.6.1.55
   beta-Alanine + 2-Oxoglutarate ⇌ L-Glutamate + 3-Oxopropanoate  (cytosol)
   Genes: lre:Lreu_0199

3. 3-Hydroxypropionyl-CoA hydro-lyase, EC 4.2.1.116, 4.2.1.17
   3-Hydroxypropanoyl-CoA ⇌ Acrylyl-CoA + H2O  (cytosol)
   Genes: dex:HWD60_13890

4. L-Aspartate 1-Carboxy-Lyase (Beta-Alanine-Forming), EC 4.1.1.11, 4.1.1.15
   L-Aspartate + H+ → beta-Alanine + CO2  (cytosol)
   Genes: lpt:zj316_0058